TCA cycle in an organism or community that the file does not name
Subsystem of MycoTube_base (Unsaif/metabolic_modelling_advancements), a genome-scale metabolic model of an organism or community that the file does not name. It holds 5 reactions and 11 genes.
The model file names no subsystems; reactions are grouped by the subsystem or pathway that their identifiers have in BiGG, VMH, KEGG or MetaCyc, so a group may be only a fragment of its pathway.

- Fumarate + Menaquinol 6 => Succinate + Menaquinone 6 in the cytosol. FRD5 (EC 1.3.99.1), encoded by NP_216068.1 and NP_216069.1 and NP_216070.1 and NP_216071.1.
- 2-Oxoglutarate + CoA + H+ + Oxidized ferredoxin => CO2 + Succinyl-CoA + Reduced ferredoxin in the cytosol. 2-oxoglutarate synthase (rev) (EC 1.2.7.3), no gene assigned.
- ATP + Bicarbonate + Pyruvate => ADP + H+ + Oxaloacetate + Phosphate in the cytosol. Pyruvate carboxylase (EC 6.4.1.1), encoded by NP_217213.1 or NP_217483.1 or NP_217737.1.
- NAD+ + Dihydrolipoamide => H+ + NADH + Lipoamide in the cytosol. Pyruvate dehydrogenase (dihydrolipoamide dehydrogenase) reversible (EC 1.8.1.4), encoded by NP_214976.1 or NP_215358.1 or (NP_217820.1 and YP_177756.1).
- 2-Oxoglutarate + H+ + Lipoamide <=> CO2 + S Succinyldihydrolipoamide in the cytosol. Oxoglutarate dehydrogenase (lipoamide) (EC 1.2.4.2), no gene assigned.